Organism: Methyloversatilis universalis Fam500
Category: Metabolite Pathway / Metabolic
Propagated by homology from SMP0000943

Description:
The sulfur metabolism pathway starts in three possible ways. The first is the uptake of sulfate through an active transport reaction via a sulfate transport system containing an ATP-binding protein which hydrolyses ATP. Sulfate is converted by the sulfate adenylyltransferase enzymatic complex to adenosine phosphosulfate through the addition of adenine from a molecule of ATP, along with one phosphate group. Adenosine phosphosulfate is further converted to phoaphoadenosine phosphosulfate through an ATP hydrolysis and dehydrogenation reaction by the adenylyl-sulfate kinase. Phoaphoadenosine phosphosulfate is finally dehydrogenated and converted to sulfite by phosphoadenosine phosphosulfate reductase. This reaction requires magnesium, and adenosine 3',5'-diphosphate is the bi-product. A thioredoxin is also oxidized. Sulfite can also be produced from the dehydrogenation of cyanide along with the conversion of thiosulfate to thiocyanate by the thiosulfate sulfurtransferase enzymatic complex. Sulfite next undergoes a series of reactions that lead to the production of pyruvic acid, which is a precursor for pathways such as gluconeogenesis. The first reaction in this series is the conversion of sulfite to hydrogen sulfide through hygrogenation and the deoxygenation of sulfite to form a water molecule. The reaction is catalyzed by the sulfite reductase [NADPH] flavoprotein alpha and beta components. Siroheme, 4Fe-4S, flavin mononucleotide, and FAD function as cofactors or prosthetic groups. Hydrogen sulfide next undergoes dehydrogenation in a reversible reaction to form L-Cysteine and acetic acid, via the cysteine synthase complex and the coenzyme pyridoxal 5'-phosphate. L-Cysteine is dehydrogenated and converted to 2-aminoacrylic acid (a bronsted acid) and hydrogen sulfide(which may be reused) by a larger enzymatic complex composed of cysteine synthase A/B, protein malY, cystathionine-β-lyase, and tryptophanase, along with the coenzyme pyridoxal 5'-phosphate. 2-aminoacrylic acid isomerizes to 2-iminopropanoate, which along with a water molecule and a hydrogen ion is lastly converted to pyruvic acid and ammonium in a spontaneous fashion. The second possible initial starting point for sulfur metabolism is the import of taurine(an alternate sulfur source) into the cytoplasm via the taurine ABC transporter complex. Taurine, oxoglutaric acid, and oxygen are converted to sulfite by the alpha-ketoglutarate-dependent taurine dioxygenase. Carbon dioxide, succinic acid, and aminoacetaldehyde are bi-products of this reaction. Sulfite next enters pyruvic acid synthesis as already described. The third variant of sulfur metabolism starts with the import of an alkyl sulfate, in this case 1-butanesulfonate, into the cytoplasm via an aliphatic sulfonate ABC transporter complex which hydrolyses ATP. 1-butanesulfonate is dehydrogenated and along with oxygen is converted to sulfite and betaine aldehyde by the FMNH2-dependent alkanesulfonate monooxygenase enzyme. Water and flavin mononucleotide(which is used in a subsequent reaction as a prosthetic group) are also produced. Sulfite is next converted to pyruvic acid by the process already described.

Pathway: Sulfur Metabolism (Isethionate) (SMP0424020)